Alanine and Aspartate Metabolism in an organism or community that the file does not name
Subsystem of SRR9275262.asm1 (Gibbons-Lab/2021_microbiome_course_data), a genome-scale metabolic model of an organism or community that the file does not name. It holds 9 reactions and 15 genes.
The model file names no subsystems; reactions are grouped by the subsystem or pathway that their identifiers have in BiGG, VMH, KEGG or MetaCyc, so a group may be only a fragment of its pathway.

- L-Alanine <=> D-Alanine in the cytosol. Alanine racemase (EC 5.1.1.1), encoded by k141_143_93 or k141_72_154. Rhea 20249, 20250; KEGG R00401; MetaNetX MNXR95693.
- 2-Oxoglutarate + L-Alanine <=> L-Glutamate + Pyruvate in the cytosol. L-alanine transaminase (EC 2.6.1.2), encoded by k141_72_157 or k141_72_9 or k141_81_49 or k141_99_21. Rhea 19453, 19454; KEGG R00258; MetaNetX MNXR95698.
- 2-Oxoglutarate + L-Aspartate <=> L-Glutamate + Oxaloacetate in the cytosol. Aspartate transaminase (EC 2.6.1.1), encoded by k141_115_105 or k141_72_157 or k141_81_49 or k141_99_21. Rhea 21824, 21825; KEGG R00355; MetaNetX MNXR96079.
- L-Asparagine + H2O => L-Aspartate + Ammonium in the periplasm. L-asparaginase (EC 3.5.1.1, 3.5.1.38, 3.5.5.4), encoded by k141_25_27 or k141_61_62. Rhea 21016, 21017; KEGG R00485; MetaNetX MNXR96056.
- L-Asparagine + H2O => L-Aspartate + Ammonium in the cytosol. L-asparaginase (EC 3.5.1.1, 3.5.1.38, 3.5.5.4), encoded by k141_112_5 or k141_25_27 or k141_61_62 or k141_99_74. Rhea 21016, 21017; KEGG R00485; MetaNetX MNXR96056.
- L-Aspartate + ATP + L-Glutamine + H2O => AMP + L-Asparagine + L-Glutamate + H+ + Diphosphate in the cytosol. Asparagine synthase (glutamine-hydrolysing) (EC 6.3.5.4), encoded by k141_112_5 or k141_72_5. Rhea 12228, 12229; KEGG R00578; MetaNetX MNXR96059.
- L-Aspartate + ATP + Ammonium => AMP + L-Asparagine + H+ + Diphosphate in the cytosol. Asparagine synthetase (EC 6.3.1.1, 6.3.5.4), encoded by k141_138_29 or k141_61_62 or k141_72_5. Rhea 11372, 11373; KEGG R00483; MetaNetX MNXR96060.
- L-Aspartate + H2O + O2 => Hydrogen peroxide + Ammonium + Oxaloacetate in the cytosol. L-aspartate oxidase (EC 1.4.3.16, 1.4.3.2), encoded by k141_12_231. Rhea 19025, 19026; KEGG R00357; MetaNetX MNXR96088.
- L-Aspartate => Fumarate + Ammonium in the cytosol. L-aspartase (EC 4.3.1.1), encoded by k141_72_142. Rhea 16601, 16602; KEGG R00490; MetaNetX MNXR96099.